Lactobacillus aviarius strain UMNLAv76 (Tjmoutinho/Lactobacillus): Ubiquinone and other terpenoid-quinone biosynthesis
Organism: Ligilactobacillus aviarius
7 reactions and 1 gene.
The model file names no subsystems; reactions are grouped by the subsystem or pathway that their identifiers have in BiGG, VMH, KEGG or MetaCyc, so a group may be only a fragment of its pathway.

1. L-Tyrosine:2-oxoglutarate aminotransferase, EC 2.6.1.1, 2.6.1.5, 2.6.1.57
   2-Oxoglutarate + L-Tyrosine <-> L-Glutamate + p-hydroxyphenylpyruvate  (cytosol)
   Genes: 1606__SBML_DOTASBML_DOT__peg_._1107

2. all-trans-octaprenyl-diphosphate:4-hydroxybenzoate 3-octaprenyltransferase, EC 2.5.1.-, 2.5.1.39
   4-Hydroxybenzoate + Farnesylfarnesylgeraniol -> PPi + H+ + 3-Octaprenyl-4-hydroxybenzoate  (cytosol)

3. 3-octaprenyl-4-hydroxybenzoate carboxy-lyase, EC 4.1.1.-
   H+ + 3-Octaprenyl-4-hydroxybenzoate -> CO2 + 2-Octaprenylphenol  (cytosol)

4. S-adenosyl-L-methionine:3-(all-trans-octaprenyl)benzene-1,2-diol 2-O-methyltransferase, EC 2.1.1.222
   S-Adenosyl-L-methionine + 2-Octaprenyl-6-hydroxyphenol -> S-Adenosyl-homocysteine + H+ + 2-Octaprenyl-6-methoxyphenol  (cytosol)

5. rxn03397_c, EC 2.1.1.201
   S-Adenosyl-L-methionine + 2-Octaprenyl-6-methoxy-1,4-benzoquinone -> S-Adenosyl-homocysteine + H+ + 2-Octaprenyl-3-methyl-6-methoxy-1,4-benzoquinone  (cytosol)

6. 2-Octaprenyl-3-methyl-6-methoxy-1,4-benzoquinone ,NADPH2:oxygen oxidoreductase, EC 1.14.13.-
   NADPH + O2 + H+ + 2-Octaprenyl-3-methyl-6-methoxy-1,4-benzoquinone -> H2O + NADP + 2-Octaprenyl-3-methyl-5-hydroxy-6-methoxy-1,4-benzoquinone  (cytosol)

7. 3-demethylubiquinone-9 3-o-methyltransferase, EC 2.1.1.64
   S-Adenosyl-L-methionine + 2-Octaprenyl-3-methyl-5-hydroxy-6-methoxy-1,4-benzoquinone -> S-Adenosyl-homocysteine + H+ + Ubiquinone-8  (cytosol)